*Pyrimidine Metabolism in an organism or community that the file does not name
Subsystem of iIS312 (SBRG/bigg_models_data), a genome-scale metabolic model of an organism or community that the file does not name. It holds 15 reactions and 10 genes.

- dUTP + H2O → dUMP + H+ + Diphosphate in the mitochondria. dUTP diphosphatase (EC 3.6.1.-, 3.6.1.23, 3.6.1.9), encoded by TCDM_01832.
- ATP C10H12N5O13P3 + Deoxyuridine ⇌ ADP C10H12N5O10P2 + dUMP + H+ in the mitochondria. deoxyuridine kinase (ATP:Deoxyuridine) (EC 2.7.1.145, 2.7.1.21), encoded by TCDM_09578.
- dUTP + H2O → dUMP + H + Diphosphate in the nucleus. dUTP diphosphatase (EC 3.6.1.-, 3.6.1.23, 3.6.1.9), encoded by TCDM_01832.
- ATP C10H12N5O13P3 + Thymidine → ADP C10H12N5O10P2 + dTMP + H+ in the mitochondria. thymidine kinase (ATP:thymidine) (EC 2.7.1.145, 2.7.1.21), encoded by TCDM_09578.
- 5-Phospho-alpha-D-ribose 1-diphosphate + Uracil ⇌ Diphosphate + UMP in the cytosol. uracil phosphoribosyltransferase, encoded by TCDM_07304.
- ATP + Ammonium + UTP → ADP + CTP + 2 H + Phosphate in the nucleus. CTP synthase (NH3), encoded by TCDM_01016.
- ATP + L Glutamine + H2O + UTP → ADP + CTP + L Glutamate + 2 H + Phosphate in the nucleus. CTP synthase (glutamine), encoded by TCDM_01016.
- Alpha-D-Ribose 5-phosphate + Uracil → H2O + Pseudouridine 5 phosphate in the cytosol. pseudouridylate synthase, encoded by TCDM_03187 or TCDM_05356 or TCDM_07113 or TCDM_07812.
- ATP C10H12N5O13P3 + CMP ⇌ ADP C10H12N5O10P2 + CDP in the cytosol. cytidylate kinase (CMP) (EC 2.7.4.14, 2.7.4.25), no gene assigned.
- ATP + CMP ⇌ ADP + CDP in the nucleus. cytidylate kinase (CMP) (EC 2.7.4.14, 2.7.4.25), no gene assigned.
- ATP C10H12N5O13P3 + dCMP ⇌ ADP C10H12N5O10P2 + dCDP in the cytosol. cytidylate kinase (dCMP) (EC 2.7.4.13, 2.7.4.14, 2.7.4.25), no gene assigned.
- dCMP + H2O + H+ ⇌ dUMP + Ammonium in the cytosol. dCMP deaminase, no gene assigned.
- dUMP + 5 10 Methylenetetrahydrofolate → 7 8 Dihydrofolate + dTMP in the cytosol. thymidylate synthase (EC 2.1.1.45), encoded by TCDM_01885.
- 7 8 Dihydrofolate + H+ + NADPH ⇌ NADP+ + 5 6 7 8 Tetrahydrofolate in the cytosol. dihydrofolate reductase (EC 1.5.1.3), encoded by TCDM_01885.
- ATP C10H12N5O13P3 + dTMP ⇌ ADP C10H12N5O10P2 + dTDP in the cytosol. dTMP kinase (EC 2.7.4.12, 2.7.4.13, 2.7.4.9), encoded by TCDM_07688.